Aminobenzoate degradation in Listeria monocytogenes serotype 1/2a str. 10-0813
Subsystem of 1196166.3 (emmamglass/PATHGENN), a genome-scale metabolic model of Listeria monocytogenes serotype 1/2a str. 10-0813. It holds 5 reactions and 10 genes.
The model file names no subsystems; reactions are grouped by the subsystem or pathway that their identifiers have in BiGG, VMH, KEGG or MetaCyc, so a group may be only a fragment of its pathway.
Identifiers like vei:Veis_0353 are KEGG genes, often of other species, which seem to stand in for this genome's matching genes.

1. Acylamide aminohydrolase, EC 3.5.1.4
   Benzamide + H2O -> Benzoate + NH3  (cytosol)
   Genes: vei:Veis_0353 or lmt:LMRG_02147 or lmo:lmo0849 or lagg:B0E33_10030 or fbt:D770_25305

2. 4-Nitrophenylphosphatase, EC 3.1.3.1, 3.1.3.2, 3.1.3.41
   4-Nitrophenyl phosphate + H2O <-> PNP + Phosphate  (cytosol)
   Genes: salr:FQU85_09145 or lmt:LMRG_01847

3. Benzoyl phosphate phosphohydrolase, EC 3.6.1.7
   Benzoyl phosphate + H2O -> Phosphate + H+ + Benzoate  (cytosol)
   Genes: lmo:lmo1381

4. vanillin:NAD oxidoreductase, EC 1.2.1.67
   Vanillin + H2O + NAD <-> Vanillate + NADH + 2 H+  (cytosol)
   Genes: pstg:E8M01_18255

5. rxn07541, EC 1.7.1.-
   o-Nitrobenzoate + 2 NADPH + 2 H+ <-> o-Hydroxylaminobenzoate + H2O + 2 NADP  (cytosol)
   Genes: ag:BAF56676

Genes: vei:Veis_0353, lmt:LMRG_02147, lmo:lmo0849, lagg:B0E33_10030, fbt:D770_25305, salr:FQU85_09145, lmt:LMRG_01847, lmo:lmo1381, pstg:E8M01_18255, ag:BAF56676